Prokaryote_Universal (emmamglass/reconstructor): staphylopine biosynthesis
Organism: an organism or community that the file does not name
3 reactions.
The model file names no subsystems; reactions are grouped by the subsystem or pathway that their identifiers have in BiGG, VMH, KEGG or MetaCyc, so a group may be only a fragment of its pathway.

1. rxn44730_c, EC 5.1.1.f
   L-Histidine <-> D-Histidine  (cytosol)

2. rxn44821_c, EC 2.5.1.cg
   S-Adenosyl-L-methionine + D-Histidine <-> H+ + 5-Methylthioadenosine + (2S)-2-amino-4-{[(1R)-1-carboxy-2-(1H-imidazol-4-yl)ethyl]amino}butanoate  (cytosol)

3. rxn47058_c, EC 1.5.1.q
   H2O + NADP + (2S)-2-[(1-carboxyethyl)amino]-3-(D-histidinyl)propanoate <-> NADPH + Pyruvate + H+ + (2S)-2-amino-4-{[(1R)-1-carboxy-2-(1H-imidazol-4-yl)ethyl]amino}butanoate  (cytosol)